ecHuman-GEM-isozyme (HanhanXioyoge/ECOMAP): Reactions with no subsystem (part 89 of 94)
Organism: Homo sapiens
22044 reactions and 1890 genes.

20671. MAR01210, EC 2.3.1.16, 1.1.1.211
   3,5-dioxo-12(S)-hydroxy-eicosa-(8E,10E,14Z)-trienoyl-CoA + CoA -> 3-oxo-10(S)-hydroxy-octadeca-(6E,8E,12Z)-trienoyl-CoA + acetyl-CoA  (mitochondria)
   Genes: HADHA and HADHB and ACAA2

20672. MAR01212_EXP_1, EC 3.1.2.2
   3-oxo-10(S)-hydroxy-octadeca-(6E,8E,12Z)-trienoyl-CoA + H2O -> 3-oxo-10(S)-hydroxy-octadeca-(6E,8E,12Z)-trienoate + CoA + H+  (mitochondria)
   Genes: ACOT7

20673. MAR01216, EC 2.3.1.16, 1.1.1.211
   3-oxo-10(S)-hydroxy-octadeca-(6E,8E,12Z)-trienoate + CoA -> 8(S)-hydroxy-hexadeca-(4E,6E,10Z)-trienoate + acetyl-CoA  (mitochondria)
   Genes: HADHA and HADHB and ACAA2

20674. MAR01217_EXP_1, EC 1.3.3.6
   8(S)-hydroxy-hexadeca-(4E,6E,10Z)-trienoate + O2 -> 8(S)-hydroxy-hexadeca-(2E,4E,6E,10Z)-tetraenoate + H2O2  (mitochondria)
   Genes: ACOX3

20675. MAR01218_EXP_1, EC 1.3.1.34
   8(S)-hydroxy-hexadeca-(2E,4E,6E,10Z)-tetraenoate + H+ + NADPH -> 8(S)-hydroxy-hexadeca-(2E,6E,10Z)-trienoate + NADP+  (mitochondria)
   Genes: DECR1

20676. MAR01218_EXP_2, EC 1.3.1.34
   8(S)-hydroxy-hexadeca-(2E,4E,6E,10Z)-tetraenoate + H+ + NADPH -> 8(S)-hydroxy-hexadeca-(2E,6E,10Z)-trienoate + NADP+  (mitochondria)
   Genes: DECR2

20677. MAR01217_EXP_2, EC 1.3.3.6
   8(S)-hydroxy-hexadeca-(4E,6E,10Z)-trienoate + O2 -> 8(S)-hydroxy-hexadeca-(2E,4E,6E,10Z)-tetraenoate + H2O2  (mitochondria)
   Genes: ACOX1

20678. MAR01212_EXP_2, EC 3.1.2.2
   3-oxo-10(S)-hydroxy-octadeca-(6E,8E,12Z)-trienoyl-CoA + H2O -> 3-oxo-10(S)-hydroxy-octadeca-(6E,8E,12Z)-trienoate + CoA + H+  (mitochondria)
   Genes: ACOT2

20679. MAR01212_EXP_3, EC 3.1.2.2
   3-oxo-10(S)-hydroxy-octadeca-(6E,8E,12Z)-trienoyl-CoA + H2O -> 3-oxo-10(S)-hydroxy-octadeca-(6E,8E,12Z)-trienoate + CoA + H+  (mitochondria)
   Genes: BAAT

20680. MAR01212_EXP_4, EC 3.1.2.2
   3-oxo-10(S)-hydroxy-octadeca-(6E,8E,12Z)-trienoyl-CoA + H2O -> 3-oxo-10(S)-hydroxy-octadeca-(6E,8E,12Z)-trienoate + CoA + H+  (mitochondria)
   Genes: ACOT4

20681. MAR01212_EXP_5, EC 3.1.2.2
   3-oxo-10(S)-hydroxy-octadeca-(6E,8E,12Z)-trienoyl-CoA + H2O -> 3-oxo-10(S)-hydroxy-octadeca-(6E,8E,12Z)-trienoate + CoA + H+  (mitochondria)
   Genes: ACOT1

20682. MAR01212_EXP_6, EC 3.1.2.2
   3-oxo-10(S)-hydroxy-octadeca-(6E,8E,12Z)-trienoyl-CoA + H2O -> 3-oxo-10(S)-hydroxy-octadeca-(6E,8E,12Z)-trienoate + CoA + H+  (mitochondria)
   Genes: ACOT6

20683. MAR01204_EXP_2, EC 1.3.3.6
   5-oxo-12(S)-hydroxy-eicosa-(8E,10E,14Z)-trienoyl-CoA + O2 -> 5-oxo-12(S)-hydroxy-eicosa-(2E,8E,10E,14Z)-tetraenoyl-CoA + H2O2  (mitochondria)
   Genes: ACOX1

20684. MAR01148_EXP_1, EC 1.1.1.184
   5-oxo-6-trans-LTB4 + H+ + NADPH -> 6-trans-LTB4 + NADP+  (peroxisome)
   Genes: DHRS4

20685. (reversible), EC 1.1.1.184
   6-trans-LTB4 + NADP+ -> 5-oxo-6-trans-LTB4 + H+ + NADPH  (peroxisome)
   Genes: DHRS4

20686. MAR01148_EXP_2, EC 1.1.1.184
   5-oxo-6-trans-LTB4 + H+ + NADPH -> 6-trans-LTB4 + NADP+  (peroxisome)
   Genes: CBR1

20687. (reversible), EC 1.1.1.184
   6-trans-LTB4 + NADP+ -> 5-oxo-6-trans-LTB4 + H+ + NADPH  (peroxisome)
   Genes: CBR1

20688. MAR01148_EXP_3, EC 1.1.1.184
   5-oxo-6-trans-LTB4 + H+ + NADPH -> 6-trans-LTB4 + NADP+  (peroxisome)
   Genes: CBR3

20689. (reversible), EC 1.1.1.184
   6-trans-LTB4 + NADP+ -> 5-oxo-6-trans-LTB4 + H+ + NADPH  (peroxisome)
   Genes: CBR3

20690. MAR01152_EXP_1
   5-oxo-6-trans-LTB4 + H+ + NADPH -> 6,7-dihydro-5-oxo-LTB4 + NADP+  (peroxisome)
   Genes: CYP3A43

20691. (reversible)
   6,7-dihydro-5-oxo-LTB4 + NADP+ -> 5-oxo-6-trans-LTB4 + H+ + NADPH  (peroxisome)
   Genes: CYP3A43

20692. MAR01152_EXP_10
   5-oxo-6-trans-LTB4 + H+ + NADPH -> 6,7-dihydro-5-oxo-LTB4 + NADP+  (peroxisome)
   Genes: CYP2C8

20693. (reversible)
   6,7-dihydro-5-oxo-LTB4 + NADP+ -> 5-oxo-6-trans-LTB4 + H+ + NADPH  (peroxisome)
   Genes: CYP2C8

20694. MAR01152_EXP_11
   5-oxo-6-trans-LTB4 + H+ + NADPH -> 6,7-dihydro-5-oxo-LTB4 + NADP+  (peroxisome)
   Genes: CYP1A1

20695. (reversible)
   6,7-dihydro-5-oxo-LTB4 + NADP+ -> 5-oxo-6-trans-LTB4 + H+ + NADPH  (peroxisome)
   Genes: CYP1A1

20696. MAR01152_EXP_12
   5-oxo-6-trans-LTB4 + H+ + NADPH -> 6,7-dihydro-5-oxo-LTB4 + NADP+  (peroxisome)
   Genes: CYP1A2

20697. (reversible)
   6,7-dihydro-5-oxo-LTB4 + NADP+ -> 5-oxo-6-trans-LTB4 + H+ + NADPH  (peroxisome)
   Genes: CYP1A2

20698. MAR01152_EXP_13
   5-oxo-6-trans-LTB4 + H+ + NADPH -> 6,7-dihydro-5-oxo-LTB4 + NADP+  (peroxisome)
   Genes: CYP4B1

20699. (reversible)
   6,7-dihydro-5-oxo-LTB4 + NADP+ -> 5-oxo-6-trans-LTB4 + H+ + NADPH  (peroxisome)
   Genes: CYP4B1

20700. MAR01152_EXP_14
   5-oxo-6-trans-LTB4 + H+ + NADPH -> 6,7-dihydro-5-oxo-LTB4 + NADP+  (peroxisome)
   Genes: CYP2U1

20701. (reversible)
   6,7-dihydro-5-oxo-LTB4 + NADP+ -> 5-oxo-6-trans-LTB4 + H+ + NADPH  (peroxisome)
   Genes: CYP2U1

20702. MAR01152_EXP_15
   5-oxo-6-trans-LTB4 + H+ + NADPH -> 6,7-dihydro-5-oxo-LTB4 + NADP+  (peroxisome)
   Genes: CYP3A4

20703. (reversible)
   6,7-dihydro-5-oxo-LTB4 + NADP+ -> 5-oxo-6-trans-LTB4 + H+ + NADPH  (peroxisome)
   Genes: CYP3A4

20704. MAR01152_EXP_16
   5-oxo-6-trans-LTB4 + H+ + NADPH -> 6,7-dihydro-5-oxo-LTB4 + NADP+  (peroxisome)
   Genes: CYP3A7

20705. (reversible)
   6,7-dihydro-5-oxo-LTB4 + NADP+ -> 5-oxo-6-trans-LTB4 + H+ + NADPH  (peroxisome)
   Genes: CYP3A7

20706. MAR01152_EXP_17
   5-oxo-6-trans-LTB4 + H+ + NADPH -> 6,7-dihydro-5-oxo-LTB4 + NADP+  (peroxisome)
   Genes: CYP2S1

20707. (reversible)
   6,7-dihydro-5-oxo-LTB4 + NADP+ -> 5-oxo-6-trans-LTB4 + H+ + NADPH  (peroxisome)
   Genes: CYP2S1

20708. MAR01152_EXP_18
   5-oxo-6-trans-LTB4 + H+ + NADPH -> 6,7-dihydro-5-oxo-LTB4 + NADP+  (peroxisome)
   Genes: CYP4F11

20709. (reversible)
   6,7-dihydro-5-oxo-LTB4 + NADP+ -> 5-oxo-6-trans-LTB4 + H+ + NADPH  (peroxisome)
   Genes: CYP4F11

20710. MAR01152_EXP_19
   5-oxo-6-trans-LTB4 + H+ + NADPH -> 6,7-dihydro-5-oxo-LTB4 + NADP+  (peroxisome)
   Genes: CYP4Z1

20711. (reversible)
   6,7-dihydro-5-oxo-LTB4 + NADP+ -> 5-oxo-6-trans-LTB4 + H+ + NADPH  (peroxisome)
   Genes: CYP4Z1

20712. MAR01152_EXP_2
   5-oxo-6-trans-LTB4 + H+ + NADPH -> 6,7-dihydro-5-oxo-LTB4 + NADP+  (peroxisome)
   Genes: CYP2D6

20713. (reversible)
   6,7-dihydro-5-oxo-LTB4 + NADP+ -> 5-oxo-6-trans-LTB4 + H+ + NADPH  (peroxisome)
   Genes: CYP2D6

20714. MAR01152_EXP_20
   5-oxo-6-trans-LTB4 + H+ + NADPH -> 6,7-dihydro-5-oxo-LTB4 + NADP+  (peroxisome)
   Genes: CYP4F12

20715. (reversible)
   6,7-dihydro-5-oxo-LTB4 + NADP+ -> 5-oxo-6-trans-LTB4 + H+ + NADPH  (peroxisome)
   Genes: CYP4F12

20716. MAR01152_EXP_21
   5-oxo-6-trans-LTB4 + H+ + NADPH -> 6,7-dihydro-5-oxo-LTB4 + NADP+  (peroxisome)
   Genes: CYP4X1

20717. (reversible)
   6,7-dihydro-5-oxo-LTB4 + NADP+ -> 5-oxo-6-trans-LTB4 + H+ + NADPH  (peroxisome)
   Genes: CYP4X1

20718. MAR01152_EXP_22
   5-oxo-6-trans-LTB4 + H+ + NADPH -> 6,7-dihydro-5-oxo-LTB4 + NADP+  (peroxisome)
   Genes: CYP4F8

20719. (reversible)
   6,7-dihydro-5-oxo-LTB4 + NADP+ -> 5-oxo-6-trans-LTB4 + H+ + NADPH  (peroxisome)
   Genes: CYP4F8

20720. MAR01152_EXP_23
   5-oxo-6-trans-LTB4 + H+ + NADPH -> 6,7-dihydro-5-oxo-LTB4 + NADP+  (peroxisome)
   Genes: CYP2B6

20721. (reversible)
   6,7-dihydro-5-oxo-LTB4 + NADP+ -> 5-oxo-6-trans-LTB4 + H+ + NADPH  (peroxisome)
   Genes: CYP2B6

20722. MAR01152_EXP_24
   5-oxo-6-trans-LTB4 + H+ + NADPH -> 6,7-dihydro-5-oxo-LTB4 + NADP+  (peroxisome)
   Genes: CYP2F1

20723. (reversible)
   6,7-dihydro-5-oxo-LTB4 + NADP+ -> 5-oxo-6-trans-LTB4 + H+ + NADPH  (peroxisome)
   Genes: CYP2F1

20724. MAR01152_EXP_25
   5-oxo-6-trans-LTB4 + H+ + NADPH -> 6,7-dihydro-5-oxo-LTB4 + NADP+  (peroxisome)
   Genes: CYP2A13

20725. (reversible)
   6,7-dihydro-5-oxo-LTB4 + NADP+ -> 5-oxo-6-trans-LTB4 + H+ + NADPH  (peroxisome)
   Genes: CYP2A13

20726. MAR01152_EXP_26
   5-oxo-6-trans-LTB4 + H+ + NADPH -> 6,7-dihydro-5-oxo-LTB4 + NADP+  (peroxisome)
   Genes: CYP2A7

20727. (reversible)
   6,7-dihydro-5-oxo-LTB4 + NADP+ -> 5-oxo-6-trans-LTB4 + H+ + NADPH  (peroxisome)
   Genes: CYP2A7

20728. MAR01152_EXP_27
   5-oxo-6-trans-LTB4 + H+ + NADPH -> 6,7-dihydro-5-oxo-LTB4 + NADP+  (peroxisome)
   Genes: CYP2A6

20729. (reversible)
   6,7-dihydro-5-oxo-LTB4 + NADP+ -> 5-oxo-6-trans-LTB4 + H+ + NADPH  (peroxisome)
   Genes: CYP2A6

20730. MAR01152_EXP_3
   5-oxo-6-trans-LTB4 + H+ + NADPH -> 6,7-dihydro-5-oxo-LTB4 + NADP+  (peroxisome)
   Genes: CYP3A5

20731. (reversible)
   6,7-dihydro-5-oxo-LTB4 + NADP+ -> 5-oxo-6-trans-LTB4 + H+ + NADPH  (peroxisome)
   Genes: CYP3A5

20732. MAR01152_EXP_4
   5-oxo-6-trans-LTB4 + H+ + NADPH -> 6,7-dihydro-5-oxo-LTB4 + NADP+  (peroxisome)
   Genes: CYP2C18

20733. (reversible)
   6,7-dihydro-5-oxo-LTB4 + NADP+ -> 5-oxo-6-trans-LTB4 + H+ + NADPH  (peroxisome)
   Genes: CYP2C18

20734. MAR01152_EXP_5
   5-oxo-6-trans-LTB4 + H+ + NADPH -> 6,7-dihydro-5-oxo-LTB4 + NADP+  (peroxisome)
   Genes: CYP2E1

20735. (reversible)
   6,7-dihydro-5-oxo-LTB4 + NADP+ -> 5-oxo-6-trans-LTB4 + H+ + NADPH  (peroxisome)
   Genes: CYP2E1

20736. MAR01152_EXP_6
   5-oxo-6-trans-LTB4 + H+ + NADPH -> 6,7-dihydro-5-oxo-LTB4 + NADP+  (peroxisome)
   Genes: CYP2J2

20737. (reversible)
   6,7-dihydro-5-oxo-LTB4 + NADP+ -> 5-oxo-6-trans-LTB4 + H+ + NADPH  (peroxisome)
   Genes: CYP2J2

20738. MAR01152_EXP_7
   5-oxo-6-trans-LTB4 + H+ + NADPH -> 6,7-dihydro-5-oxo-LTB4 + NADP+  (peroxisome)
   Genes: CYP19A1

20739. (reversible)
   6,7-dihydro-5-oxo-LTB4 + NADP+ -> 5-oxo-6-trans-LTB4 + H+ + NADPH  (peroxisome)
   Genes: CYP19A1

20740. MAR01152_EXP_8
   5-oxo-6-trans-LTB4 + H+ + NADPH -> 6,7-dihydro-5-oxo-LTB4 + NADP+  (peroxisome)
   Genes: CYP1B1

20741. (reversible)
   6,7-dihydro-5-oxo-LTB4 + NADP+ -> 5-oxo-6-trans-LTB4 + H+ + NADPH  (peroxisome)
   Genes: CYP1B1

20742. MAR01152_EXP_9
   5-oxo-6-trans-LTB4 + H+ + NADPH -> 6,7-dihydro-5-oxo-LTB4 + NADP+  (peroxisome)
   Genes: CYP2C9

20743. (reversible)
   6,7-dihydro-5-oxo-LTB4 + NADP+ -> 5-oxo-6-trans-LTB4 + H+ + NADPH  (peroxisome)
   Genes: CYP2C9

20744. MAR01156_EXP_1, EC 1.14.14.1
   6,7-dihydro-5-oxo-LTB4 + H+ + NADPH -> 6,7-dihydro-LTB4 + NADP+  (peroxisome)
   Genes: CYP3A43

20745. (reversible), EC 1.14.14.1
   6,7-dihydro-LTB4 + NADP+ -> 6,7-dihydro-5-oxo-LTB4 + H+ + NADPH  (peroxisome)
   Genes: CYP3A43

20746. MAR01156_EXP_10, EC 1.14.14.1
   6,7-dihydro-5-oxo-LTB4 + H+ + NADPH -> 6,7-dihydro-LTB4 + NADP+  (peroxisome)
   Genes: CYP2C8

20747. (reversible), EC 1.14.14.1
   6,7-dihydro-LTB4 + NADP+ -> 6,7-dihydro-5-oxo-LTB4 + H+ + NADPH  (peroxisome)
   Genes: CYP2C8

20748. MAR01156_EXP_11, EC 1.14.14.1
   6,7-dihydro-5-oxo-LTB4 + H+ + NADPH -> 6,7-dihydro-LTB4 + NADP+  (peroxisome)
   Genes: CYP1A1

20749. (reversible), EC 1.14.14.1
   6,7-dihydro-LTB4 + NADP+ -> 6,7-dihydro-5-oxo-LTB4 + H+ + NADPH  (peroxisome)
   Genes: CYP1A1

20750. MAR01156_EXP_12, EC 1.14.14.1
   6,7-dihydro-5-oxo-LTB4 + H+ + NADPH -> 6,7-dihydro-LTB4 + NADP+  (peroxisome)
   Genes: CYP1A2

20751. (reversible), EC 1.14.14.1
   6,7-dihydro-LTB4 + NADP+ -> 6,7-dihydro-5-oxo-LTB4 + H+ + NADPH  (peroxisome)
   Genes: CYP1A2

20752. MAR01156_EXP_13, EC 1.14.14.1
   6,7-dihydro-5-oxo-LTB4 + H+ + NADPH -> 6,7-dihydro-LTB4 + NADP+  (peroxisome)
   Genes: CYP4B1

20753. (reversible), EC 1.14.14.1
   6,7-dihydro-LTB4 + NADP+ -> 6,7-dihydro-5-oxo-LTB4 + H+ + NADPH  (peroxisome)
   Genes: CYP4B1

20754. MAR01156_EXP_14, EC 1.14.14.1
   6,7-dihydro-5-oxo-LTB4 + H+ + NADPH -> 6,7-dihydro-LTB4 + NADP+  (peroxisome)
   Genes: CYP2U1

20755. (reversible), EC 1.14.14.1
   6,7-dihydro-LTB4 + NADP+ -> 6,7-dihydro-5-oxo-LTB4 + H+ + NADPH  (peroxisome)
   Genes: CYP2U1

20756. MAR01156_EXP_15, EC 1.14.14.1
   6,7-dihydro-5-oxo-LTB4 + H+ + NADPH -> 6,7-dihydro-LTB4 + NADP+  (peroxisome)
   Genes: CYP3A4

20757. (reversible), EC 1.14.14.1
   6,7-dihydro-LTB4 + NADP+ -> 6,7-dihydro-5-oxo-LTB4 + H+ + NADPH  (peroxisome)
   Genes: CYP3A4

20758. MAR01156_EXP_16, EC 1.14.14.1
   6,7-dihydro-5-oxo-LTB4 + H+ + NADPH -> 6,7-dihydro-LTB4 + NADP+  (peroxisome)
   Genes: CYP3A7

20759. (reversible), EC 1.14.14.1
   6,7-dihydro-LTB4 + NADP+ -> 6,7-dihydro-5-oxo-LTB4 + H+ + NADPH  (peroxisome)
   Genes: CYP3A7

20760. MAR01156_EXP_17, EC 1.14.14.1
   6,7-dihydro-5-oxo-LTB4 + H+ + NADPH -> 6,7-dihydro-LTB4 + NADP+  (peroxisome)
   Genes: CYP2C19

20761. (reversible), EC 1.14.14.1
   6,7-dihydro-LTB4 + NADP+ -> 6,7-dihydro-5-oxo-LTB4 + H+ + NADPH  (peroxisome)
   Genes: CYP2C19

20762. MAR01156_EXP_18, EC 1.14.14.1
   6,7-dihydro-5-oxo-LTB4 + H+ + NADPH -> 6,7-dihydro-LTB4 + NADP+  (peroxisome)
   Genes: CYP2S1

20763. (reversible), EC 1.14.14.1
   6,7-dihydro-LTB4 + NADP+ -> 6,7-dihydro-5-oxo-LTB4 + H+ + NADPH  (peroxisome)
   Genes: CYP2S1

20764. MAR01156_EXP_19, EC 1.14.14.1
   6,7-dihydro-5-oxo-LTB4 + H+ + NADPH -> 6,7-dihydro-LTB4 + NADP+  (peroxisome)
   Genes: CYP4F11

20765. (reversible), EC 1.14.14.1
   6,7-dihydro-LTB4 + NADP+ -> 6,7-dihydro-5-oxo-LTB4 + H+ + NADPH  (peroxisome)
   Genes: CYP4F11

20766. MAR01156_EXP_2, EC 1.14.14.1
   6,7-dihydro-5-oxo-LTB4 + H+ + NADPH -> 6,7-dihydro-LTB4 + NADP+  (peroxisome)
   Genes: CYP2D6

20767. (reversible), EC 1.14.14.1
   6,7-dihydro-LTB4 + NADP+ -> 6,7-dihydro-5-oxo-LTB4 + H+ + NADPH  (peroxisome)
   Genes: CYP2D6

20768. MAR01156_EXP_20, EC 1.14.14.1
   6,7-dihydro-5-oxo-LTB4 + H+ + NADPH -> 6,7-dihydro-LTB4 + NADP+  (peroxisome)
   Genes: CYP4Z1

20769. (reversible), EC 1.14.14.1
   6,7-dihydro-LTB4 + NADP+ -> 6,7-dihydro-5-oxo-LTB4 + H+ + NADPH  (peroxisome)
   Genes: CYP4Z1

20770. MAR01156_EXP_21, EC 1.14.14.1
   6,7-dihydro-5-oxo-LTB4 + H+ + NADPH -> 6,7-dihydro-LTB4 + NADP+  (peroxisome)
   Genes: CYP4F12

20771. (reversible), EC 1.14.14.1
   6,7-dihydro-LTB4 + NADP+ -> 6,7-dihydro-5-oxo-LTB4 + H+ + NADPH  (peroxisome)
   Genes: CYP4F12

20772. MAR01156_EXP_22, EC 1.14.14.1
   6,7-dihydro-5-oxo-LTB4 + H+ + NADPH -> 6,7-dihydro-LTB4 + NADP+  (peroxisome)
   Genes: CYP4X1

20773. (reversible), EC 1.14.14.1
   6,7-dihydro-LTB4 + NADP+ -> 6,7-dihydro-5-oxo-LTB4 + H+ + NADPH  (peroxisome)
   Genes: CYP4X1

20774. MAR01156_EXP_23, EC 1.14.14.1
   6,7-dihydro-5-oxo-LTB4 + H+ + NADPH -> 6,7-dihydro-LTB4 + NADP+  (peroxisome)
   Genes: CYP4F8

20775. (reversible), EC 1.14.14.1
   6,7-dihydro-LTB4 + NADP+ -> 6,7-dihydro-5-oxo-LTB4 + H+ + NADPH  (peroxisome)
   Genes: CYP4F8

20776. MAR01156_EXP_24, EC 1.14.14.1
   6,7-dihydro-5-oxo-LTB4 + H+ + NADPH -> 6,7-dihydro-LTB4 + NADP+  (peroxisome)
   Genes: CYP2B6

20777. (reversible), EC 1.14.14.1
   6,7-dihydro-LTB4 + NADP+ -> 6,7-dihydro-5-oxo-LTB4 + H+ + NADPH  (peroxisome)
   Genes: CYP2B6

20778. MAR01156_EXP_25, EC 1.14.14.1
   6,7-dihydro-5-oxo-LTB4 + H+ + NADPH -> 6,7-dihydro-LTB4 + NADP+  (peroxisome)
   Genes: CYP2F1

20779. (reversible), EC 1.14.14.1
   6,7-dihydro-LTB4 + NADP+ -> 6,7-dihydro-5-oxo-LTB4 + H+ + NADPH  (peroxisome)
   Genes: CYP2F1

20780. MAR01156_EXP_26, EC 1.14.14.1
   6,7-dihydro-5-oxo-LTB4 + H+ + NADPH -> 6,7-dihydro-LTB4 + NADP+  (peroxisome)
   Genes: CYP2A13

20781. (reversible), EC 1.14.14.1
   6,7-dihydro-LTB4 + NADP+ -> 6,7-dihydro-5-oxo-LTB4 + H+ + NADPH  (peroxisome)
   Genes: CYP2A13

20782. MAR01156_EXP_27, EC 1.14.14.1
   6,7-dihydro-5-oxo-LTB4 + H+ + NADPH -> 6,7-dihydro-LTB4 + NADP+  (peroxisome)
   Genes: CYP2A7

20783. (reversible), EC 1.14.14.1
   6,7-dihydro-LTB4 + NADP+ -> 6,7-dihydro-5-oxo-LTB4 + H+ + NADPH  (peroxisome)
   Genes: CYP2A7

20784. MAR01156_EXP_28, EC 1.14.14.1
   6,7-dihydro-5-oxo-LTB4 + H+ + NADPH -> 6,7-dihydro-LTB4 + NADP+  (peroxisome)
   Genes: CYP2A6

20785. (reversible), EC 1.14.14.1
   6,7-dihydro-LTB4 + NADP+ -> 6,7-dihydro-5-oxo-LTB4 + H+ + NADPH  (peroxisome)
   Genes: CYP2A6

20786. MAR01156_EXP_3, EC 1.14.14.1
   6,7-dihydro-5-oxo-LTB4 + H+ + NADPH -> 6,7-dihydro-LTB4 + NADP+  (peroxisome)
   Genes: CYP3A5

20787. (reversible), EC 1.14.14.1
   6,7-dihydro-LTB4 + NADP+ -> 6,7-dihydro-5-oxo-LTB4 + H+ + NADPH  (peroxisome)
   Genes: CYP3A5

20788. MAR01156_EXP_4, EC 1.14.14.1
   6,7-dihydro-5-oxo-LTB4 + H+ + NADPH -> 6,7-dihydro-LTB4 + NADP+  (peroxisome)
   Genes: CYP2C18

20789. (reversible), EC 1.14.14.1
   6,7-dihydro-LTB4 + NADP+ -> 6,7-dihydro-5-oxo-LTB4 + H+ + NADPH  (peroxisome)
   Genes: CYP2C18

20790. MAR01156_EXP_5, EC 1.14.14.1
   6,7-dihydro-5-oxo-LTB4 + H+ + NADPH -> 6,7-dihydro-LTB4 + NADP+  (peroxisome)
   Genes: CYP2E1

20791. (reversible), EC 1.14.14.1
   6,7-dihydro-LTB4 + NADP+ -> 6,7-dihydro-5-oxo-LTB4 + H+ + NADPH  (peroxisome)
   Genes: CYP2E1

20792. MAR01156_EXP_6, EC 1.14.14.1
   6,7-dihydro-5-oxo-LTB4 + H+ + NADPH -> 6,7-dihydro-LTB4 + NADP+  (peroxisome)
   Genes: CYP2J2

20793. (reversible), EC 1.14.14.1
   6,7-dihydro-LTB4 + NADP+ -> 6,7-dihydro-5-oxo-LTB4 + H+ + NADPH  (peroxisome)
   Genes: CYP2J2

20794. MAR01156_EXP_7, EC 1.14.14.1
   6,7-dihydro-5-oxo-LTB4 + H+ + NADPH -> 6,7-dihydro-LTB4 + NADP+  (peroxisome)
   Genes: CYP19A1

20795. (reversible), EC 1.14.14.1
   6,7-dihydro-LTB4 + NADP+ -> 6,7-dihydro-5-oxo-LTB4 + H+ + NADPH  (peroxisome)
   Genes: CYP19A1

20796. MAR01156_EXP_8, EC 1.14.14.1
   6,7-dihydro-5-oxo-LTB4 + H+ + NADPH -> 6,7-dihydro-LTB4 + NADP+  (peroxisome)
   Genes: CYP1B1

20797. (reversible), EC 1.14.14.1
   6,7-dihydro-LTB4 + NADP+ -> 6,7-dihydro-5-oxo-LTB4 + H+ + NADPH  (peroxisome)
   Genes: CYP1B1

20798. MAR01156_EXP_9, EC 1.14.14.1
   6,7-dihydro-5-oxo-LTB4 + H+ + NADPH -> 6,7-dihydro-LTB4 + NADP+  (peroxisome)
   Genes: CYP2C9

20799. (reversible), EC 1.14.14.1
   6,7-dihydro-LTB4 + NADP+ -> 6,7-dihydro-5-oxo-LTB4 + H+ + NADPH  (peroxisome)
   Genes: CYP2C9

20800. (reversible), EC 6.2.1.3
   6,7-dihydro-5-oxo-LTB4 + ATP + CoA -> 5-oxo-12(R)-hydroxy-eicosa-(8E,10E,14Z)-trienoyl-CoA + AMP + PPi  (peroxisome)
   Genes: ACSL4

20801. MAR01160_EXP_1, EC 6.2.1.3
   5-oxo-12(R)-hydroxy-eicosa-(8E,10E,14Z)-trienoyl-CoA + AMP + PPi -> 6,7-dihydro-5-oxo-LTB4 + ATP + CoA  (peroxisome)
   Genes: ACSL4

20802. (reversible), EC 6.2.1.3
   6,7-dihydro-5-oxo-LTB4 + ATP + CoA -> 5-oxo-12(R)-hydroxy-eicosa-(8E,10E,14Z)-trienoyl-CoA + AMP + PPi  (peroxisome)
   Genes: ACSBG1

20803. MAR01160_EXP_2, EC 6.2.1.3
   5-oxo-12(R)-hydroxy-eicosa-(8E,10E,14Z)-trienoyl-CoA + AMP + PPi -> 6,7-dihydro-5-oxo-LTB4 + ATP + CoA  (peroxisome)
   Genes: ACSBG1

20804. (reversible), EC 6.2.1.3
   6,7-dihydro-5-oxo-LTB4 + ATP + CoA -> 5-oxo-12(R)-hydroxy-eicosa-(8E,10E,14Z)-trienoyl-CoA + AMP + PPi  (peroxisome)
   Genes: ACSL3

20805. MAR01160_EXP_3, EC 6.2.1.3
   5-oxo-12(R)-hydroxy-eicosa-(8E,10E,14Z)-trienoyl-CoA + AMP + PPi -> 6,7-dihydro-5-oxo-LTB4 + ATP + CoA  (peroxisome)
   Genes: ACSL3

20806. (reversible), EC 6.2.1.3
   6,7-dihydro-5-oxo-LTB4 + ATP + CoA -> 5-oxo-12(R)-hydroxy-eicosa-(8E,10E,14Z)-trienoyl-CoA + AMP + PPi  (peroxisome)
   Genes: ACSBG2

20807. MAR01160_EXP_4, EC 6.2.1.3
   5-oxo-12(R)-hydroxy-eicosa-(8E,10E,14Z)-trienoyl-CoA + AMP + PPi -> 6,7-dihydro-5-oxo-LTB4 + ATP + CoA  (peroxisome)
   Genes: ACSBG2

20808. (reversible), EC 6.2.1.3
   6,7-dihydro-5-oxo-LTB4 + ATP + CoA -> 5-oxo-12(R)-hydroxy-eicosa-(8E,10E,14Z)-trienoyl-CoA + AMP + PPi  (peroxisome)
   Genes: SLC27A2

20809. MAR01160_EXP_5, EC 6.2.1.3
   5-oxo-12(R)-hydroxy-eicosa-(8E,10E,14Z)-trienoyl-CoA + AMP + PPi -> 6,7-dihydro-5-oxo-LTB4 + ATP + CoA  (peroxisome)
   Genes: SLC27A2

20810. (reversible), EC 6.2.1.3
   6,7-dihydro-5-oxo-LTB4 + ATP + CoA -> 5-oxo-12(R)-hydroxy-eicosa-(8E,10E,14Z)-trienoyl-CoA + AMP + PPi  (peroxisome)
   Genes: ACSL1

20811. MAR01160_EXP_6, EC 6.2.1.3
   5-oxo-12(R)-hydroxy-eicosa-(8E,10E,14Z)-trienoyl-CoA + AMP + PPi -> 6,7-dihydro-5-oxo-LTB4 + ATP + CoA  (peroxisome)
   Genes: ACSL1

20812. (reversible), EC 6.2.1.3
   6,7-dihydro-5-oxo-LTB4 + ATP + CoA -> 5-oxo-12(R)-hydroxy-eicosa-(8E,10E,14Z)-trienoyl-CoA + AMP + PPi  (peroxisome)
   Genes: ACSL6

20813. MAR01160_EXP_7, EC 6.2.1.3
   5-oxo-12(R)-hydroxy-eicosa-(8E,10E,14Z)-trienoyl-CoA + AMP + PPi -> 6,7-dihydro-5-oxo-LTB4 + ATP + CoA  (peroxisome)
   Genes: ACSL6

20814. (reversible), EC 6.2.1.3
   6,7-dihydro-5-oxo-LTB4 + ATP + CoA -> 5-oxo-12(R)-hydroxy-eicosa-(8E,10E,14Z)-trienoyl-CoA + AMP + PPi  (peroxisome)
   Genes: ACSL5

20815. MAR01160_EXP_8, EC 6.2.1.3
   5-oxo-12(R)-hydroxy-eicosa-(8E,10E,14Z)-trienoyl-CoA + AMP + PPi -> 6,7-dihydro-5-oxo-LTB4 + ATP + CoA  (peroxisome)
   Genes: ACSL5

20816. MAR01162_EXP_1, EC 1.3.3.6
   5-oxo-12(R)-hydroxy-eicosa-(8E,10E,14Z)-trienoyl-CoA + O2 -> 5-oxo-12(R)-hydroxy-eicosa-(2E,8E,10E,14Z)-tetraenoyl-CoA + H2O2  (peroxisome)
   Genes: ACOX3

20817. MAR01164, EC 4.2.1.17
   5-oxo-12(R)-hydroxy-eicosa-(2E,8E,10E,14Z)-tetraenoyl-CoA + H2O -> 3(S),12(R)-dihydroxy-5-oxo-eicosa-(8E,10E,14Z)-trienoyl-CoA  (peroxisome)
   Genes: HADHA and EHHADH and ECI1 and ECI2

20818. MAR01166, EC 1.1.1.35, 1.1.1.211
   3(S),12(R)-dihydroxy-5-oxo-eicosa-(8E,10E,14Z)-trienoyl-CoA + NAD+ -> 3,5-dioxo-12(R)-hydroxy-eicosa-(8E,10E,14Z)-trienoyl-CoA + H+ + NADH  (peroxisome)
   Genes: ACAA1 and EHHADH and HSD17B4

20819. MAR01168, EC 2.3.1.16
   3,5-dioxo-12(R)-hydroxy-eicosa-(8E,10E,14Z)-trienoyl-CoA + CoA -> 3-oxo-10(R)-hydroxy-octadeca-(6E,8E,12Z)-trienoyl-CoA + acetyl-CoA  (peroxisome)
   Genes: ACAA1 and MYO5B

20820. MAR01171_EXP_1, EC 3.1.2.2
   3-oxo-10(R)-hydroxy-octadeca-(6E,8E,12Z)-trienoyl-CoA + H2O -> 3-oxo-10(R)-hydroxy-octadeca-(6E,8E,12Z)-trienoate + CoA + H+  (peroxisome)
   Genes: ACOT7

20821. MAR01171_EXP_2, EC 3.1.2.2
   3-oxo-10(R)-hydroxy-octadeca-(6E,8E,12Z)-trienoyl-CoA + H2O -> 3-oxo-10(R)-hydroxy-octadeca-(6E,8E,12Z)-trienoate + CoA + H+  (peroxisome)
   Genes: ACOT2

20822. MAR01171_EXP_3, EC 3.1.2.2
   3-oxo-10(R)-hydroxy-octadeca-(6E,8E,12Z)-trienoyl-CoA + H2O -> 3-oxo-10(R)-hydroxy-octadeca-(6E,8E,12Z)-trienoate + CoA + H+  (peroxisome)
   Genes: BAAT

20823. MAR01171_EXP_4, EC 3.1.2.2
   3-oxo-10(R)-hydroxy-octadeca-(6E,8E,12Z)-trienoyl-CoA + H2O -> 3-oxo-10(R)-hydroxy-octadeca-(6E,8E,12Z)-trienoate + CoA + H+  (peroxisome)
   Genes: ACOT4

20824. MAR01171_EXP_5, EC 3.1.2.2
   3-oxo-10(R)-hydroxy-octadeca-(6E,8E,12Z)-trienoyl-CoA + H2O -> 3-oxo-10(R)-hydroxy-octadeca-(6E,8E,12Z)-trienoate + CoA + H+  (peroxisome)
   Genes: ACOT1

20825. MAR01171_EXP_6, EC 3.1.2.2
   3-oxo-10(R)-hydroxy-octadeca-(6E,8E,12Z)-trienoyl-CoA + H2O -> 3-oxo-10(R)-hydroxy-octadeca-(6E,8E,12Z)-trienoate + CoA + H+  (peroxisome)
   Genes: ACOT6

20826. MAR01162_EXP_2, EC 1.3.3.6
   5-oxo-12(R)-hydroxy-eicosa-(8E,10E,14Z)-trienoyl-CoA + O2 -> 5-oxo-12(R)-hydroxy-eicosa-(2E,8E,10E,14Z)-tetraenoyl-CoA + H2O2  (peroxisome)
   Genes: ACOX1

20827. Long-Chain-Fatty-Acid- Coenzyme A Ligase (reversible), EC 6.2.1.3
   5-oxo-12(R)-hydroxy-eicosa-(8E,10E,14Z)-trienoyl-CoA + AMP + PPi -> 6,7-dihydro-5-oxo-12-epi-LTB4 + ATP + CoA  (peroxisome)
   Genes: ACSL4

20828. (reversible), EC 1.14.14.1
   6,7-dihydro-5-oxo-12-epi-LTB4 + NADP+ -> 5-oxo-(6E)-12-epi-LTB4 + H+ + NADPH  (peroxisome)
   Genes: CYP3A43

20829. MAR01192_EXP_1, EC 1.1.1.184
   5-oxo-(6E)-12-epi-LTB4 + H+ + NADPH -> 6-trans-12-epi-LTB4 + NADP+  (peroxisome)
   Genes: DHRS4

20830. (reversible), EC 1.1.1.184
   6-trans-12-epi-LTB4 + NADP+ -> 5-oxo-(6E)-12-epi-LTB4 + H+ + NADPH  (peroxisome)
   Genes: DHRS4

20831. MAR01192_EXP_2, EC 1.1.1.184
   5-oxo-(6E)-12-epi-LTB4 + H+ + NADPH -> 6-trans-12-epi-LTB4 + NADP+  (peroxisome)
   Genes: CBR1

20832. (reversible), EC 1.1.1.184
   6-trans-12-epi-LTB4 + NADP+ -> 5-oxo-(6E)-12-epi-LTB4 + H+ + NADPH  (peroxisome)
   Genes: CBR1

20833. MAR01192_EXP_3, EC 1.1.1.184
   5-oxo-(6E)-12-epi-LTB4 + H+ + NADPH -> 6-trans-12-epi-LTB4 + NADP+  (peroxisome)
   Genes: CBR3

20834. (reversible), EC 1.1.1.184
   6-trans-12-epi-LTB4 + NADP+ -> 5-oxo-(6E)-12-epi-LTB4 + H+ + NADPH  (peroxisome)
   Genes: CBR3

20835. MAR01196_EXP_1, EC 1.14.14.1
   5-oxo-(6E)-12-epi-LTB4 + H+ + NADPH -> 6,7-dihydro-5-oxo-12-epi-LTB4 + NADP+  (peroxisome)
   Genes: CYP3A43

20836. (reversible), EC 1.14.14.1
   6,7-dihydro-5-oxo-12-epi-LTB4 + NADP+ -> 5-oxo-(6E)-12-epi-LTB4 + H+ + NADPH  (peroxisome)
   Genes: CYP2C8

20837. MAR01196_EXP_10, EC 1.14.14.1
   5-oxo-(6E)-12-epi-LTB4 + H+ + NADPH -> 6,7-dihydro-5-oxo-12-epi-LTB4 + NADP+  (peroxisome)
   Genes: CYP2C8

20838. (reversible), EC 1.14.14.1
   6,7-dihydro-5-oxo-12-epi-LTB4 + NADP+ -> 5-oxo-(6E)-12-epi-LTB4 + H+ + NADPH  (peroxisome)
   Genes: CYP1A1

20839. MAR01196_EXP_11, EC 1.14.14.1
   5-oxo-(6E)-12-epi-LTB4 + H+ + NADPH -> 6,7-dihydro-5-oxo-12-epi-LTB4 + NADP+  (peroxisome)
   Genes: CYP1A1

20840. (reversible), EC 1.14.14.1
   6,7-dihydro-5-oxo-12-epi-LTB4 + NADP+ -> 5-oxo-(6E)-12-epi-LTB4 + H+ + NADPH  (peroxisome)
   Genes: CYP1A2

20841. MAR01196_EXP_12, EC 1.14.14.1
   5-oxo-(6E)-12-epi-LTB4 + H+ + NADPH -> 6,7-dihydro-5-oxo-12-epi-LTB4 + NADP+  (peroxisome)
   Genes: CYP1A2

20842. (reversible), EC 1.14.14.1
   6,7-dihydro-5-oxo-12-epi-LTB4 + NADP+ -> 5-oxo-(6E)-12-epi-LTB4 + H+ + NADPH  (peroxisome)
   Genes: CYP4B1

20843. MAR01196_EXP_13, EC 1.14.14.1
   5-oxo-(6E)-12-epi-LTB4 + H+ + NADPH -> 6,7-dihydro-5-oxo-12-epi-LTB4 + NADP+  (peroxisome)
   Genes: CYP4B1

20844. (reversible), EC 1.14.14.1
   6,7-dihydro-5-oxo-12-epi-LTB4 + NADP+ -> 5-oxo-(6E)-12-epi-LTB4 + H+ + NADPH  (peroxisome)
   Genes: CYP2U1

20845. MAR01196_EXP_14, EC 1.14.14.1
   5-oxo-(6E)-12-epi-LTB4 + H+ + NADPH -> 6,7-dihydro-5-oxo-12-epi-LTB4 + NADP+  (peroxisome)
   Genes: CYP2U1

20846. (reversible), EC 1.14.14.1
   6,7-dihydro-5-oxo-12-epi-LTB4 + NADP+ -> 5-oxo-(6E)-12-epi-LTB4 + H+ + NADPH  (peroxisome)
   Genes: CYP3A4

20847. MAR01196_EXP_15, EC 1.14.14.1
   5-oxo-(6E)-12-epi-LTB4 + H+ + NADPH -> 6,7-dihydro-5-oxo-12-epi-LTB4 + NADP+  (peroxisome)
   Genes: CYP3A4

20848. (reversible), EC 1.14.14.1
   6,7-dihydro-5-oxo-12-epi-LTB4 + NADP+ -> 5-oxo-(6E)-12-epi-LTB4 + H+ + NADPH  (peroxisome)
   Genes: CYP3A7

20849. MAR01196_EXP_16, EC 1.14.14.1
   5-oxo-(6E)-12-epi-LTB4 + H+ + NADPH -> 6,7-dihydro-5-oxo-12-epi-LTB4 + NADP+  (peroxisome)
   Genes: CYP3A7

20850. (reversible), EC 1.14.14.1
   6,7-dihydro-5-oxo-12-epi-LTB4 + NADP+ -> 5-oxo-(6E)-12-epi-LTB4 + H+ + NADPH  (peroxisome)
   Genes: CYP2C19

20851. MAR01196_EXP_17, EC 1.14.14.1
   5-oxo-(6E)-12-epi-LTB4 + H+ + NADPH -> 6,7-dihydro-5-oxo-12-epi-LTB4 + NADP+  (peroxisome)
   Genes: CYP2C19

20852. (reversible), EC 1.14.14.1
   6,7-dihydro-5-oxo-12-epi-LTB4 + NADP+ -> 5-oxo-(6E)-12-epi-LTB4 + H+ + NADPH  (peroxisome)
   Genes: CYP2S1

20853. MAR01196_EXP_18, EC 1.14.14.1
   5-oxo-(6E)-12-epi-LTB4 + H+ + NADPH -> 6,7-dihydro-5-oxo-12-epi-LTB4 + NADP+  (peroxisome)
   Genes: CYP2S1

20854. (reversible), EC 1.14.14.1
   6,7-dihydro-5-oxo-12-epi-LTB4 + NADP+ -> 5-oxo-(6E)-12-epi-LTB4 + H+ + NADPH  (peroxisome)
   Genes: CYP4F11

20855. MAR01196_EXP_19, EC 1.14.14.1
   5-oxo-(6E)-12-epi-LTB4 + H+ + NADPH -> 6,7-dihydro-5-oxo-12-epi-LTB4 + NADP+  (peroxisome)
   Genes: CYP4F11

20856. (reversible), EC 1.14.14.1
   6,7-dihydro-5-oxo-12-epi-LTB4 + NADP+ -> 5-oxo-(6E)-12-epi-LTB4 + H+ + NADPH  (peroxisome)
   Genes: CYP2D6

20857. MAR01196_EXP_2, EC 1.14.14.1
   5-oxo-(6E)-12-epi-LTB4 + H+ + NADPH -> 6,7-dihydro-5-oxo-12-epi-LTB4 + NADP+  (peroxisome)
   Genes: CYP2D6

20858. (reversible), EC 1.14.14.1
   6,7-dihydro-5-oxo-12-epi-LTB4 + NADP+ -> 5-oxo-(6E)-12-epi-LTB4 + H+ + NADPH  (peroxisome)
   Genes: CYP4Z1

20859. MAR01196_EXP_20, EC 1.14.14.1
   5-oxo-(6E)-12-epi-LTB4 + H+ + NADPH -> 6,7-dihydro-5-oxo-12-epi-LTB4 + NADP+  (peroxisome)
   Genes: CYP4Z1

20860. (reversible), EC 1.14.14.1
   6,7-dihydro-5-oxo-12-epi-LTB4 + NADP+ -> 5-oxo-(6E)-12-epi-LTB4 + H+ + NADPH  (peroxisome)
   Genes: CYP4F12

20861. MAR01196_EXP_21, EC 1.14.14.1
   5-oxo-(6E)-12-epi-LTB4 + H+ + NADPH -> 6,7-dihydro-5-oxo-12-epi-LTB4 + NADP+  (peroxisome)
   Genes: CYP4F12

20862. (reversible), EC 1.14.14.1
   6,7-dihydro-5-oxo-12-epi-LTB4 + NADP+ -> 5-oxo-(6E)-12-epi-LTB4 + H+ + NADPH  (peroxisome)
   Genes: CYP4X1

20863. MAR01196_EXP_22, EC 1.14.14.1
   5-oxo-(6E)-12-epi-LTB4 + H+ + NADPH -> 6,7-dihydro-5-oxo-12-epi-LTB4 + NADP+  (peroxisome)
   Genes: CYP4X1

20864. (reversible), EC 1.14.14.1
   6,7-dihydro-5-oxo-12-epi-LTB4 + NADP+ -> 5-oxo-(6E)-12-epi-LTB4 + H+ + NADPH  (peroxisome)
   Genes: CYP4F8

20865. MAR01196_EXP_23, EC 1.14.14.1
   5-oxo-(6E)-12-epi-LTB4 + H+ + NADPH -> 6,7-dihydro-5-oxo-12-epi-LTB4 + NADP+  (peroxisome)
   Genes: CYP4F8

20866. (reversible), EC 1.14.14.1
   6,7-dihydro-5-oxo-12-epi-LTB4 + NADP+ -> 5-oxo-(6E)-12-epi-LTB4 + H+ + NADPH  (peroxisome)
   Genes: CYP2B6

20867. MAR01196_EXP_24, EC 1.14.14.1
   5-oxo-(6E)-12-epi-LTB4 + H+ + NADPH -> 6,7-dihydro-5-oxo-12-epi-LTB4 + NADP+  (peroxisome)
   Genes: CYP2B6

20868. (reversible), EC 1.14.14.1
   6,7-dihydro-5-oxo-12-epi-LTB4 + NADP+ -> 5-oxo-(6E)-12-epi-LTB4 + H+ + NADPH  (peroxisome)
   Genes: CYP2F1

20869. MAR01196_EXP_25, EC 1.14.14.1
   5-oxo-(6E)-12-epi-LTB4 + H+ + NADPH -> 6,7-dihydro-5-oxo-12-epi-LTB4 + NADP+  (peroxisome)
   Genes: CYP2F1

20870. (reversible), EC 1.14.14.1
   6,7-dihydro-5-oxo-12-epi-LTB4 + NADP+ -> 5-oxo-(6E)-12-epi-LTB4 + H+ + NADPH  (peroxisome)
   Genes: CYP2A13

20871. MAR01196_EXP_26, EC 1.14.14.1
   5-oxo-(6E)-12-epi-LTB4 + H+ + NADPH -> 6,7-dihydro-5-oxo-12-epi-LTB4 + NADP+  (peroxisome)
   Genes: CYP2A13

20872. (reversible), EC 1.14.14.1
   6,7-dihydro-5-oxo-12-epi-LTB4 + NADP+ -> 5-oxo-(6E)-12-epi-LTB4 + H+ + NADPH  (peroxisome)
   Genes: CYP2A7

20873. MAR01196_EXP_27, EC 1.14.14.1
   5-oxo-(6E)-12-epi-LTB4 + H+ + NADPH -> 6,7-dihydro-5-oxo-12-epi-LTB4 + NADP+  (peroxisome)
   Genes: CYP2A7

20874. (reversible), EC 1.14.14.1
   6,7-dihydro-5-oxo-12-epi-LTB4 + NADP+ -> 5-oxo-(6E)-12-epi-LTB4 + H+ + NADPH  (peroxisome)
   Genes: CYP2A6

20875. MAR01196_EXP_28, EC 1.14.14.1
   5-oxo-(6E)-12-epi-LTB4 + H+ + NADPH -> 6,7-dihydro-5-oxo-12-epi-LTB4 + NADP+  (peroxisome)
   Genes: CYP2A6

20876. (reversible), EC 1.14.14.1
   6,7-dihydro-5-oxo-12-epi-LTB4 + NADP+ -> 5-oxo-(6E)-12-epi-LTB4 + H+ + NADPH  (peroxisome)
   Genes: CYP3A5

20877. MAR01196_EXP_3, EC 1.14.14.1
   5-oxo-(6E)-12-epi-LTB4 + H+ + NADPH -> 6,7-dihydro-5-oxo-12-epi-LTB4 + NADP+  (peroxisome)
   Genes: CYP3A5

20878. (reversible), EC 1.14.14.1
   6,7-dihydro-5-oxo-12-epi-LTB4 + NADP+ -> 5-oxo-(6E)-12-epi-LTB4 + H+ + NADPH  (peroxisome)
   Genes: CYP2C18

20879. MAR01196_EXP_4, EC 1.14.14.1
   5-oxo-(6E)-12-epi-LTB4 + H+ + NADPH -> 6,7-dihydro-5-oxo-12-epi-LTB4 + NADP+  (peroxisome)
   Genes: CYP2C18

20880. (reversible), EC 1.14.14.1
   6,7-dihydro-5-oxo-12-epi-LTB4 + NADP+ -> 5-oxo-(6E)-12-epi-LTB4 + H+ + NADPH  (peroxisome)
   Genes: CYP2E1

20881. MAR01196_EXP_5, EC 1.14.14.1
   5-oxo-(6E)-12-epi-LTB4 + H+ + NADPH -> 6,7-dihydro-5-oxo-12-epi-LTB4 + NADP+  (peroxisome)
   Genes: CYP2E1

20882. (reversible), EC 1.14.14.1
   6,7-dihydro-5-oxo-12-epi-LTB4 + NADP+ -> 5-oxo-(6E)-12-epi-LTB4 + H+ + NADPH  (peroxisome)
   Genes: CYP2J2

20883. MAR01196_EXP_6, EC 1.14.14.1
   5-oxo-(6E)-12-epi-LTB4 + H+ + NADPH -> 6,7-dihydro-5-oxo-12-epi-LTB4 + NADP+  (peroxisome)
   Genes: CYP2J2

20884. (reversible), EC 1.14.14.1
   6,7-dihydro-5-oxo-12-epi-LTB4 + NADP+ -> 5-oxo-(6E)-12-epi-LTB4 + H+ + NADPH  (peroxisome)
   Genes: CYP19A1

20885. MAR01196_EXP_7, EC 1.14.14.1
   5-oxo-(6E)-12-epi-LTB4 + H+ + NADPH -> 6,7-dihydro-5-oxo-12-epi-LTB4 + NADP+  (peroxisome)
   Genes: CYP19A1

20886. (reversible), EC 1.14.14.1
   6,7-dihydro-5-oxo-12-epi-LTB4 + NADP+ -> 5-oxo-(6E)-12-epi-LTB4 + H+ + NADPH  (peroxisome)
   Genes: CYP1B1

20887. MAR01196_EXP_8, EC 1.14.14.1
   5-oxo-(6E)-12-epi-LTB4 + H+ + NADPH -> 6,7-dihydro-5-oxo-12-epi-LTB4 + NADP+  (peroxisome)
   Genes: CYP1B1

20888. (reversible), EC 1.14.14.1
   6,7-dihydro-5-oxo-12-epi-LTB4 + NADP+ -> 5-oxo-(6E)-12-epi-LTB4 + H+ + NADPH  (peroxisome)
   Genes: CYP2C9

20889. MAR01196_EXP_9, EC 1.14.14.1
   5-oxo-(6E)-12-epi-LTB4 + H+ + NADPH -> 6,7-dihydro-5-oxo-12-epi-LTB4 + NADP+  (peroxisome)
   Genes: CYP2C9

20890. (reversible)
   6,7-dihydro-5-oxo-12-epi-LTB4 + H+ + NADPH -> 6,7-dihydro-12-epi-LTB4 + NADP+  (peroxisome)

20891. MAR01199
   6,7-dihydro-12-epi-LTB4 + NADP+ -> 6,7-dihydro-5-oxo-12-epi-LTB4 + H+ + NADPH  (peroxisome)

20892. (reversible), EC 6.2.1.3
   6,7-dihydro-5-oxo-12-epi-LTB4 + ATP + CoA -> 5-oxo-12(S)-hydroxy-eicosa-(8E,10E,14Z)-trienoyl-CoA + AMP + PPi  (peroxisome)
   Genes: ACSL4

20893. MAR01203_EXP_1, EC 6.2.1.3
   5-oxo-12(S)-hydroxy-eicosa-(8E,10E,14Z)-trienoyl-CoA + AMP + PPi -> 6,7-dihydro-5-oxo-12-epi-LTB4 + ATP + CoA  (peroxisome)
   Genes: ACSL4

20894. (reversible), EC 6.2.1.3
   6,7-dihydro-5-oxo-12-epi-LTB4 + ATP + CoA -> 5-oxo-12(S)-hydroxy-eicosa-(8E,10E,14Z)-trienoyl-CoA + AMP + PPi  (peroxisome)
   Genes: ACSBG1

20895. MAR01203_EXP_2, EC 6.2.1.3
   5-oxo-12(S)-hydroxy-eicosa-(8E,10E,14Z)-trienoyl-CoA + AMP + PPi -> 6,7-dihydro-5-oxo-12-epi-LTB4 + ATP + CoA  (peroxisome)
   Genes: ACSBG1

20896. (reversible), EC 6.2.1.3
   6,7-dihydro-5-oxo-12-epi-LTB4 + ATP + CoA -> 5-oxo-12(S)-hydroxy-eicosa-(8E,10E,14Z)-trienoyl-CoA + AMP + PPi  (peroxisome)
   Genes: ACSL3

20897. MAR01203_EXP_3, EC 6.2.1.3
   5-oxo-12(S)-hydroxy-eicosa-(8E,10E,14Z)-trienoyl-CoA + AMP + PPi -> 6,7-dihydro-5-oxo-12-epi-LTB4 + ATP + CoA  (peroxisome)
   Genes: ACSL3

20898. (reversible), EC 6.2.1.3
   6,7-dihydro-5-oxo-12-epi-LTB4 + ATP + CoA -> 5-oxo-12(S)-hydroxy-eicosa-(8E,10E,14Z)-trienoyl-CoA + AMP + PPi  (peroxisome)
   Genes: ACSBG2

20899. MAR01203_EXP_4, EC 6.2.1.3
   5-oxo-12(S)-hydroxy-eicosa-(8E,10E,14Z)-trienoyl-CoA + AMP + PPi -> 6,7-dihydro-5-oxo-12-epi-LTB4 + ATP + CoA  (peroxisome)
   Genes: ACSBG2

20900. (reversible), EC 6.2.1.3
   6,7-dihydro-5-oxo-12-epi-LTB4 + ATP + CoA -> 5-oxo-12(S)-hydroxy-eicosa-(8E,10E,14Z)-trienoyl-CoA + AMP + PPi  (peroxisome)
   Genes: SLC27A2

20901. MAR01203_EXP_5, EC 6.2.1.3
   5-oxo-12(S)-hydroxy-eicosa-(8E,10E,14Z)-trienoyl-CoA + AMP + PPi -> 6,7-dihydro-5-oxo-12-epi-LTB4 + ATP + CoA  (peroxisome)
   Genes: SLC27A2

20902. (reversible), EC 6.2.1.3
   6,7-dihydro-5-oxo-12-epi-LTB4 + ATP + CoA -> 5-oxo-12(S)-hydroxy-eicosa-(8E,10E,14Z)-trienoyl-CoA + AMP + PPi  (peroxisome)
   Genes: ACSL1

20903. MAR01203_EXP_6, EC 6.2.1.3
   5-oxo-12(S)-hydroxy-eicosa-(8E,10E,14Z)-trienoyl-CoA + AMP + PPi -> 6,7-dihydro-5-oxo-12-epi-LTB4 + ATP + CoA  (peroxisome)
   Genes: ACSL1

20904. (reversible), EC 6.2.1.3
   6,7-dihydro-5-oxo-12-epi-LTB4 + ATP + CoA -> 5-oxo-12(S)-hydroxy-eicosa-(8E,10E,14Z)-trienoyl-CoA + AMP + PPi  (peroxisome)
   Genes: ACSL6

20905. MAR01203_EXP_7, EC 6.2.1.3
   5-oxo-12(S)-hydroxy-eicosa-(8E,10E,14Z)-trienoyl-CoA + AMP + PPi -> 6,7-dihydro-5-oxo-12-epi-LTB4 + ATP + CoA  (peroxisome)
   Genes: ACSL6

20906. (reversible), EC 6.2.1.3
   6,7-dihydro-5-oxo-12-epi-LTB4 + ATP + CoA -> 5-oxo-12(S)-hydroxy-eicosa-(8E,10E,14Z)-trienoyl-CoA + AMP + PPi  (peroxisome)
   Genes: ACSL5

20907. MAR01203_EXP_8, EC 6.2.1.3
   5-oxo-12(S)-hydroxy-eicosa-(8E,10E,14Z)-trienoyl-CoA + AMP + PPi -> 6,7-dihydro-5-oxo-12-epi-LTB4 + ATP + CoA  (peroxisome)
   Genes: ACSL5

20908. Long-Chain-Fatty-Acid- Coenzyme A Ligase, EC 6.2.1.3
   6,7-dihydro-5-oxo-12-epi-LTB4 + ATP + CoA -> 5-oxo-12(R)-hydroxy-eicosa-(8E,10E,14Z)-trienoyl-CoA + AMP + PPi  (peroxisome)
   Genes: ACSL4

20909. Long-Chain-Fatty-Acid- Coenzyme A Ligase (reversible), EC 6.2.1.3
   5-oxo-12(R)-hydroxy-eicosa-(8E,10E,14Z)-trienoyl-CoA + AMP + PPi -> 6,7-dihydro-5-oxo-12-epi-LTB4 + ATP + CoA  (peroxisome)
   Genes: ACSL3

20910. Long-Chain-Fatty-Acid- Coenzyme A Ligase, EC 6.2.1.3
   6,7-dihydro-5-oxo-12-epi-LTB4 + ATP + CoA -> 5-oxo-12(R)-hydroxy-eicosa-(8E,10E,14Z)-trienoyl-CoA + AMP + PPi  (peroxisome)
   Genes: ACSL3

20911. Long-Chain-Fatty-Acid- Coenzyme A Ligase (reversible), EC 6.2.1.3
   5-oxo-12(R)-hydroxy-eicosa-(8E,10E,14Z)-trienoyl-CoA + AMP + PPi -> 6,7-dihydro-5-oxo-12-epi-LTB4 + ATP + CoA  (peroxisome)
   Genes: SLC27A2

20912. Long-Chain-Fatty-Acid- Coenzyme A Ligase, EC 6.2.1.3
   6,7-dihydro-5-oxo-12-epi-LTB4 + ATP + CoA -> 5-oxo-12(R)-hydroxy-eicosa-(8E,10E,14Z)-trienoyl-CoA + AMP + PPi  (peroxisome)
   Genes: SLC27A2

20913. Long-Chain-Fatty-Acid- Coenzyme A Ligase (reversible), EC 6.2.1.3
   5-oxo-12(R)-hydroxy-eicosa-(8E,10E,14Z)-trienoyl-CoA + AMP + PPi -> 6,7-dihydro-5-oxo-12-epi-LTB4 + ATP + CoA  (peroxisome)
   Genes: ACSL1

20914. Long-Chain-Fatty-Acid- Coenzyme A Ligase, EC 6.2.1.3
   6,7-dihydro-5-oxo-12-epi-LTB4 + ATP + CoA -> 5-oxo-12(R)-hydroxy-eicosa-(8E,10E,14Z)-trienoyl-CoA + AMP + PPi  (peroxisome)
   Genes: ACSL1

20915. Long-Chain-Fatty-Acid- Coenzyme A Ligase (reversible), EC 6.2.1.3
   5-oxo-12(R)-hydroxy-eicosa-(8E,10E,14Z)-trienoyl-CoA + AMP + PPi -> 6,7-dihydro-5-oxo-12-epi-LTB4 + ATP + CoA  (peroxisome)
   Genes: ACSL6

20916. Long-Chain-Fatty-Acid- Coenzyme A Ligase, EC 6.2.1.3
   6,7-dihydro-5-oxo-12-epi-LTB4 + ATP + CoA -> 5-oxo-12(R)-hydroxy-eicosa-(8E,10E,14Z)-trienoyl-CoA + AMP + PPi  (peroxisome)
   Genes: ACSL6

20917. Long-Chain-Fatty-Acid- Coenzyme A Ligase (reversible), EC 6.2.1.3
   5-oxo-12(R)-hydroxy-eicosa-(8E,10E,14Z)-trienoyl-CoA + AMP + PPi -> 6,7-dihydro-5-oxo-12-epi-LTB4 + ATP + CoA  (peroxisome)
   Genes: ACSL5

20918. Long-Chain-Fatty-Acid- Coenzyme A Ligase, EC 6.2.1.3
   6,7-dihydro-5-oxo-12-epi-LTB4 + ATP + CoA -> 5-oxo-12(R)-hydroxy-eicosa-(8E,10E,14Z)-trienoyl-CoA + AMP + PPi  (peroxisome)
   Genes: ACSL5

20919. MAR01205_EXP_1, EC 1.3.3.6
   5-oxo-12(S)-hydroxy-eicosa-(8E,10E,14Z)-trienoyl-CoA + O2 -> 5-oxo-12(S)-hydroxy-eicosa-(2E,8E,10E,14Z)-tetraenoyl-CoA + H2O2  (peroxisome)
   Genes: ACOX3

20920. MAR01207, EC 4.2.1.17
   5-oxo-12(S)-hydroxy-eicosa-(2E,8E,10E,14Z)-tetraenoyl-CoA + H2O -> 3(S),12(S)-dihydroxy-5-oxo-eicosa-(8E,10E,14Z)-trienoyl-CoA  (peroxisome)
   Genes: HADHA and EHHADH and ECI1 and ECI2

20921. MAR01209, EC 1.1.1.35, 1.1.1.211
   3(S),12(S)-dihydroxy-5-oxo-eicosa-(8E,10E,14Z)-trienoyl-CoA + NAD+ -> 3,5-dioxo-12(S)-hydroxy-eicosa-(8E,10E,14Z)-trienoyl-CoA + H+ + NADH  (peroxisome)
   Genes: ACAA1 and EHHADH and HSD17B4

20922. MAR01211, EC 2.3.1.16
   3,5-dioxo-12(S)-hydroxy-eicosa-(8E,10E,14Z)-trienoyl-CoA + CoA -> 3-oxo-10(S)-hydroxy-octadeca-(6E,8E,12Z)-trienoyl-CoA + acetyl-CoA  (peroxisome)
   Genes: ACAA1 and MYO5B

20923. MAR01213_EXP_1, EC 3.1.2.2
   3-oxo-10(S)-hydroxy-octadeca-(6E,8E,12Z)-trienoyl-CoA + H2O -> 3-oxo-10(S)-hydroxy-octadeca-(6E,8E,12Z)-trienoate + CoA + H+  (peroxisome)
   Genes: ACOT7